Pyrimidine metabolism in Acinetobacter parvus DSM 16617 = CIP 108168
Subsystem of 981333.9 (emmamglass/ProbioticsAndWomensHealth), a genome-scale metabolic model of Acinetobacter parvus DSM 16617 = CIP 108168. It holds 47 reactions and 48 genes.
The model file names no subsystems; reactions are grouped by the subsystem or pathway that their identifiers have in BiGG, VMH, KEGG or MetaCyc, so a group may be only a fragment of its pathway.
The model names genes by KEGG entries, such as ajn:BVL33_13465. These are probably homologs, not this organism's own genes.

reaction | equation | compartment | EC | gene rule | PMID
rxn38060_c: CARBPSYN-RXN | L-Glutamine + H2CO3 + H2O + 2 ATP -> L-Glutamate + Carbamoylphosphate + 2 ADP + Phosphate + 2 H+ | cytosol | 6.3.5.5 | ajn:BVL33_13465 or ajn:BVL33_13470 or stri:C7M71_001410 or haxi:HAALTHF_04080n | -
rxn35448_c: ASPCARBTRANS-RXN | L-Aspartate + Carbamoylphosphate -> Phosphate + H+ + N-Carbamoyl-L-aspartate | cytosol | 2.1.3.2 | ahl:AHTJS_06535 | -
rxn35449_c: Dihydroorotase | N-Carbamoyl-L-aspartate + H+ <-> S-Dihydroorotate + H2O | cytosol | 3.5.2.3 | ajn:BVL33_12555 or ads:FPL17_03190 | -
rxn01361_c: (S)-Dihydroorotate:Nad+ Oxidoreductase | NAD + S-Dihydroorotate <-> NADH + H+ + Orotate | cytosol | 1.3.1.14, 1.3.3.2 | abi:Aboo_0832 | -
rxn38243_c: OPRT | Orotidylic acid + PPi + H+ <-> Orotate + PRPP | cytosol | 2.4.2.10 | cly:Celly_0569 or ajn:BVL33_02095 | -
rxn29942_c: UMP diphosphorylase | Uracil + PRPP -> UMP + PPi + H+ | cytosol | 2.4.2.9 | ads:FPL17_10585 | -
rxn31059_c: Rxnqt-4150 | H2O + UMP -> Uridine + Phosphate | cytosol | 3.1.3.5 | ajn:BVL33_14530 or pta:HPL003_13655 or ads:FPL17_07390 or cyl:AA637_07780 or ads:FPL17_01965 or hip:CGSHiEE_04680 | -
rxn01366_c: Uridine:Phosphate Alpha-D-Ribosyltransferase | Phosphate + Uridine <-> Uracil + Ribose 1-phosphate | cytosol | 2.4.2.2, 2.4.2.3 | ajn:BVL33_15810 | -
rxn00719_c: 5,6-Dihydrouracil:NAD+ oxidoreductase | Hydrouracil + NAD <-> NADH + H+ + Uracil | cytosol | 1.3.1.1 | cpor:BED41_04860 | -
rxn16776_c: Uracil,Fmnh2:Oxygen Oxidoreductase (Uracil Hydroxylating, Ring-Opening) | O2 + Uracil + FMNH2 -> (2Z)-3-(carbamoylamino)prop-2-eneperoxoic acid + FMN | cytosol | 1.14.99.46 | agu:AS4_08190 | -
rxn01648_c: Cytidine:orthophosphate alpha-D-ribosyltransferase | Cytosine + Ribose 1-phosphate -> Phosphate + Cytidine | cytosol | 2.4.2.2 | ajn:BVL33_15810 | -
rxn32095_c: Ump Kinase | ATP + H+ + UMP <-> ADP + UDP | cytosol | 2.7.4.14, 2.7.4.22, 2.7.4.4 | ads:FPL17_04280 or ahl:AHTJS_07400 | -
rxn31423_c: (S)-dihydroorotate:quinone oxidoreductase | Chinone + S-Dihydroorotate <-> Quinol + Orotate | cytosol | 1.3.5.2 | ads:FPL17_07240 | -
rxn16149_c: 3-Hydroxypropionate:Nadp+ Oxidoreductase | Hydracrylic acid + NADP <-> 3-Oxopropanoate + NADPH + H+ | cytosol | 1.1.1.-, 1.1.1.298 | lcd:clem_06870 or alg:AQULUS_13690 | -
rxn01027_c: 5,6-Dihydrothymine:NAD+ oxidoreductase | Dihydrothymine + NAD <-> Thymine + NADH + H+ | cytosol | 1.3.1.1 | cpor:BED41_04860 | -
rxn01146_c: Thymidine:Phosphate Deoxy-Alpha-D-Ribosyltransferase | Phosphate + Thymidine <-> deoxyribose-1-phosphate + Thymine | cytosol | 2.4.2.2, 2.4.2.4 | ajn:BVL33_15810 | -
rxn29952_c: 5'-Nucleotidase (Dcmp) | dCMP + H2O -> Deoxycytidine + Phosphate | cytosol | 3.1.3.-, 3.1.3.5 | ajn:BVL33_14530 or pta:HPL003_13655 or ads:FPL17_07390 or cyl:AA637_07780 or ads:FPL17_01965 or hip:CGSHiEE_04680 | -
rxn32982_c: Cytidine-5'-Monophosphate Phosphohydrolase | H2O + CMP -> Cytidine + Phosphate | cytosol | 3.1.3.5, 3.1.3.91 | ajn:BVL33_14530 or pta:HPL003_13655 or ads:FPL17_07390 or cyl:AA637_07780 or ads:FPL17_01965 or hip:CGSHiEE_04680 | -
rxn29978_c: Udpglucose Pyrophosphohydrolase | H2O + UDP-glucose -> 2 H+ + Glucose-1-phosphate + UMP | cytosol | 3.6.1.45, 3.6.1.8, 3.6.1.9 | hco:LOKO_01610 or psyy:DLE54_01375 | -
rxn38244_c: ODCase | H+ + Orotidylic acid -> CO2 + UMP | cytosol | 4.1.1.23 | ads:FPL17_04315 | -
rxn27766_c: Cytidylate Kinase | ATP + CMP + H+ <-> CDP + ADP | cytosol | 2.7.4.14, 2.7.4.25 | ads:FPL17_04280 | -
rxn32981_c: ATP:CDP phosphotransferase | ATP + CDP <-> ADP + CTP | cytosol | 2.7.4.6 | ads:FPL17_17230 | -
rxn00367_c: Ctp Diphosphohydrolase (Diphosphate-Forming) | CTP + H2O -> PPi + CMP + 2 H+ | cytosol | 3.6.1.-, 3.6.1.65, 3.6.1.8 | hco:LOKO_01610 or psyy:DLE54_01375 | -
rxn00407_c: CTP aminohydrolase | H2O + CTP + H+ <-> NH3 + UTP | cytosol | 3.5.4.13 | acc:BDGL_000054 | -
rxn00463_c: Uridine triphosphate pyrophosphohydrolase | H2O + UTP -> PPi + 2 H+ + UMP | cytosol | 3.6.1.19, 3.6.1.8 | hco:LOKO_01610 or psyy:DLE54_01375 | -
rxn33550_c: ATP:UDP phosphotransferase | ATP + UDP <-> ADP + UTP | cytosol | 2.7.4.6 | ads:FPL17_17230 | -
rxn33242_c: CTP synthase | H2O + ATP + L-Glutamine + UTP -> ADP + Phosphate + L-Glutamate + CTP + 2 H+ | cytosol | 6.3.4.2 | ajn:BVL33_10130 or hhm:BN341_18130 | -
rxn32058_c: Utp:Ammonia Ligase (Adp-Forming) | ATP + NH3 + UTP -> ADP + Phosphate + CTP + 2 H+ | cytosol | 6.3.4.2 | ajn:BVL33_10130 or hhm:BN341_18130 | -
rxn30430_c: 2'-Deoxycytidine diphosphate:oxidized-thioredoxin 2'-oxidoreductase | CDP + trdrd <-> H2O + dCDP + trdox | cytosol | 1.17.4.1 | ahl:AHTJS_12625 or ajn:BVL33_05250 | -
rxn28376_c: Cytidylate Kinase | ATP + H+ + dCMP <-> dCDP + ADP | cytosol | 2.7.4.14, 2.7.4.25 | ads:FPL17_04280 | -
rxn32308_c: Dcdp Phosphotransferase | ATP + dCDP <-> dCTP + ADP | cytosol | 2.7.4.6 | ads:FPL17_17230 | -
rxn32567_c: Dctp Deaminase | H2O + H+ + dCTP <-> NH3 + dUTP | cytosol | 3.5.4.13 | acc:BDGL_000054 | -
rxn32257_c: Dutp Pyrophosphatase | dUTP + H2O -> PPi + 2 H+ + dUMP | cytosol | 3.6.1.19, 3.6.1.23 | cst:CLOST_0588 or ajn:BVL33_03705 or ajn:BVL33_06260 | -
rxn29956_c: 5'-Nucleotidase (Dump) | dUMP + H2O -> Deoxyuridine + Phosphate | cytosol | 3.1.3.5 | ajn:BVL33_14530 or pta:HPL003_13655 or ads:FPL17_07390 or cyl:AA637_07780 or ads:FPL17_01965 or hip:CGSHiEE_04680 | -
rxn32556_c: 5,10-Methylenetetrahydrofolate:dUMP C-methyltransferase | 5-10-Methylenetetrahydrofolate + dUMP -> dTMP + Dihydrofolate | cytosol | 2.1.1.45 | ajn:BVL33_15085 | -
rxn29955_c: 5'-nucleotidase (dTMP) | dTMP + H2O -> Thymidine + Phosphate | cytosol | 3.1.3.35, 3.1.3.5 | ajn:BVL33_14530 or pta:HPL003_13655 or ads:FPL17_07390 or cyl:AA637_07780 or ads:FPL17_01965 or hip:CGSHiEE_04680 | -
rxn33672_c: Thymidylate Kinase | ATP + H+ + dTMP <-> dTDP + ADP | cytosol | 2.7.4.12, 2.7.4.13, 2.7.4.9 | ahg:AHOG_01405 or ahl:AHTJS_04855 | -
rxn32898_c: Dtdp Phosphotransferase | ATP + dTDP <-> ADP + TTP | cytosol | 2.7.4.6 | ads:FPL17_17230 | -
rxn30447_c: ATP:dUMP phosphotransferase | ATP + H+ + dUMP <-> dUDP + ADP | cytosol | 2.7.4.4, 2.7.4.9 | ahg:AHOG_01405 or ahl:AHTJS_04855 | -
rxn33340_c: Dudp Phosphotransferase | ATP + dUDP <-> ADP + dUTP | cytosol | 2.7.4.6 | ads:FPL17_17230 | -
rxn30431_c: 2'-Deoxyuridine 5'-diphosphate:oxidized-thioredoxin | UDP + trdrd <-> H2O + dUDP + trdox | cytosol | 1.17.4.1 | ahl:AHTJS_12625 or ajn:BVL33_05250 | -
rxn32758_c: Thioredoxin Reductase (Nadph) | trdox + NADPH + H+ <-> trdrd + NADP | cytosol | 1.6.4.5, 1.8.1.9 | tfa:BW733_11380 or ajn:BVL33_06205 or haly:HYG82_07210 or sbx:CA265_25100 or tnr:Thena_0898 or tsm:ASU32_13775 or ahl:AHTJS_13415 | -
rxn00107_c: Atp:2'-Deoxy-5-Hydroxymethylcytidine-5'-Diphosphate Phosphotransferase | 2'-Deoxy-5-hydroxymethylcytidine-5'-diphosphate + ATP <-> 2'-Deoxy-5-hydroxymethylcytidine-5'-triphosphate + ADP | cytosol | 2.7.4.6 | ads:FPL17_17230 | -
rxn19341_c: 2',3'-Cyclic UMP 3'-nucleotidohydrolase | 2',3'-Cyclic UMP + H2O <-> 3'-UMP + H+ | cytosol | 3.1.4.16 | ova:OBV_40530 or cyl:AA637_07780 | -
rxn17767_c: 3'-nucleotidase (3'-UMP) | H2O + 3'-UMP -> Phosphate + Uridine | cytosol | 3.1.3.6 | ova:OBV_40530 or cyl:AA637_07780 | -
rxn19340_c: 2',3'-Cyclic CMP 3'-nucleotidohydrolase | 2',3'-Cyclic CMP + H2O <-> 3'-CMP + H+ | cytosol | 3.1.4.16 | ova:OBV_40530 or cyl:AA637_07780 | -
rxn17766_c: 3'-nucleotidase (3'-cMP) | H2O + 3'-CMP -> Phosphate + Cytidine | cytosol | 3.1.3.6 | ova:OBV_40530 or cyl:AA637_07780 | -